One subsystem of AGORA2 Escherichia coli O157 H str 493 89, a genome-scale metabolic model of Escherichia coli O157 H str 493 89, version 2.01: 1133 reactions (part 5 of 6).

reaction | equation | compartment | EC | gene rule | PMID
Menaquinone 8 diffusion extracellular to periplasm | Menaquinone 8 [extracellular space] <=> Menaquinone 8 [periplasm] | several | - | - | -
Mn2+ diffusion extracellular to periplasm | Mn2+ [extracellular space] <=> Mn2+ [periplasm] | several | - | - | -
manganese transport in via proton symport, periplasmatic | H+ [periplasm] + Mn2+ [periplasm] => H+ [cytosol] + Mn2+ [cytosol] | several | - | - | -
D-Mannitol diffusion extracellular to periplasm | D-Mannitol [extracellular space] <=> D-Mannitol [periplasm] | several | - | - | -
mannitol transport via PEP:Pyr PTS, periplasmatic | D-Mannitol [periplasm] + Phosphoenolpyruvate [cytosol] => D-Mannitol 1-phosphate [cytosol] + Pyruvate [cytosol] | several | - | - | -
3-(n-Morpholino)Propanesulfonic Acid diffusion extracellular to periplasm | 3-(n-Morpholino)Propanesulfonic Acid [extracellular space] <=> 3-(n-Morpholino)Propanesulfonic Acid [periplasm] | several | - | - | -
MOPS transport via ABC system, periplasmatic | ATP [cytosol] + H2O [cytosol] + 3-(n-Morpholino)Propanesulfonic Acid [periplasm] => ADP [cytosol] + H+ [cytosol] + 3-(n-Morpholino)Propanesulfonic Acid [cytosol] + phosphate [cytosol] | several | - | - | -
Menaquinone 7 secretion, periplasmatic | Menaquinone 7 [cytosol] => Menaquinone 7 [periplasm] | several | - | - | -
Menaquinone 7 diffusion extracellular to periplasm | Menaquinone 7 [extracellular space] <=> Menaquinone 7 [periplasm] | several | - | - | -
Morphine 3-Glucuronide diffusion extracellular to periplasm | Morphine 3-Glucuronide [extracellular space] <=> Morphine 3-Glucuronide [periplasm] | several | - | - | -
Glucuronate transport in via proton symport Morphine 3-Glucuronide, periplasmatic | H+ [periplasm] + Morphine 3-Glucuronide [periplasm] => H+ [cytosol] + Morphine 3-Glucuronide [cytosol] | several | - | - | -
Morphine 6-Glucuronide diffusion extracellular to periplasm | Morphine 6-Glucuronide [extracellular space] <=> Morphine 6-Glucuronide [periplasm] | several | - | - | -
Glucuronate transport in via proton symport Morphine 6-Glucuronide, periplasmatic | H+ [periplasm] + Morphine 6-Glucuronide [periplasm] => H+ [cytosol] + Morphine 6-Glucuronide [cytosol] | several | - | - | -
beta-glucuronidase reaction product export Morphine, periplasmatic | Morphine [cytosol] => Morphine [periplasm] | several | - | - | -
Morphine diffusion extracellular to periplasm | Morphine [extracellular space] <=> Morphine [periplasm] | several | - | - | -
methanesulfonate diffusion extracellular to periplasm | methanesulfonate [extracellular space] <=> methanesulfonate [periplasm] | several | - | - | -
methanesulfonate transport via ABC system (periplasm), periplasmatic | ATP [cytosol] + H2O [cytosol] + methanesulfonate [periplasm] => ADP [cytosol] + H+ [cytosol] + methanesulfonate [cytosol] + phosphate [cytosol] | several | - | - | -
Transport of Thf, Extracellular , periplasmatic | 5-Methyltetrahydrofolate [cytosol] => 5-Methyltetrahydrofolate [periplasm] | several | - | - | -
Metronidazole Beta-D-Glucuronide diffusion extracellular to periplasm | Metronidazole Beta-D-Glucuronide [extracellular space] <=> Metronidazole Beta-D-Glucuronide [periplasm] | several | - | - | -
Glucuronate transport in via proton symport Metronidazole Beta-D-Glucuronide, periplasmatic | H+ [periplasm] + Metronidazole Beta-D-Glucuronide [periplasm] => H+ [cytosol] + Metronidazole Beta-D-Glucuronide [cytosol] | several | - | - | -
beta-glucuronidase reaction product export Metronidazole, periplasmatic | Metronidazole [cytosol] => Metronidazole [periplasm] | several | - | - | -
Metronidazole diffusion extracellular to periplasm | Metronidazole [extracellular space] <=> Metronidazole [periplasm] | several | - | - | -
Sodium diffusion extracellular to periplasm | Sodium [extracellular space] <=> Sodium [periplasm] | several | - | - | -
Nicotinic acid transport by proton symport reversible, periplasmatic | H+ [cytosol] + Nicotinate [cytosol] <=> H+ [periplasm] + Nicotinate [periplasm] | several | - | - | -
Nicotinate diffusion extracellular to periplasm | Nicotinate [extracellular space] <=> Nicotinate [periplasm] | several | - | - | -
Sodium Proton Antiporter (H:Na Is 1:1), periplasmatic | H+ [periplasm] + Sodium [cytosol] <=> H+ [cytosol] + Sodium [periplasm] | several | - | - | -
Nicotinamide transport by proton symport reversible, periplasmatic | H+ [cytosol] + Nicotinamide [cytosol] <=> H+ [periplasm] + Nicotinamide [periplasm] | several | - | - | -
Nicotinamide diffusion extracellular to periplasm | Nicotinamide [extracellular space] <=> Nicotinamide [periplasm] | several | - | - | -
Nitrosochloramphenicol diffusion extracellular to periplasm | Nitrosochloramphenicol [extracellular space] <=> Nitrosochloramphenicol [periplasm] | several | - | - | -
Transport of Ammonium ion, periplasmatic | Ammonium [periplasm] <=> Ammonium [cytosol] | several | - | - | -
Ammonium diffusion extracellular to periplasm | Ammonium [extracellular space] <=> Ammonium [periplasm] | several | - | - | -
NMN diffusion extracellular to periplasm | NMN [extracellular space] <=> NMN [periplasm] | several | - | - | -
NMN permease, periplasmatic | NMN [periplasm] => NMN [cytosol] | several | - | - | -
Nitrite diffusion extracellular to periplasm | Nitrite [extracellular space] <=> Nitrite [periplasm] | several | - | - | -
nitrite transport in via proton symport, irreversible, periplasmatic | H+ [periplasm] + Nitrite [periplasm] => H+ [cytosol] + Nitrite [cytosol] | several | - | - | -
nitrate transport in via nitrite antiport, periplasmatic | Nitrite [cytosol] + Nitrate [periplasm] => Nitrite [periplasm] + Nitrate [cytosol] | several | - | - | -
Nitrate diffusion extracellular to periplasm | Nitrate [extracellular space] <=> Nitrate [periplasm] | several | - | - | -
nitrate transport via ABC system, periplasmatic | ATP [cytosol] + H2O [cytosol] + Nitrate [periplasm] => ADP [cytosol] + H+ [cytosol] + Nitrate [cytosol] + phosphate [cytosol] | several | 3.6.3.26 | - | -
Nisoldipine (M5) Glucuronide diffusion extracellular to periplasm | Nisoldipine (M5) Glucuronide [extracellular space] <=> Nisoldipine (M5) Glucuronide [periplasm] | several | - | - | -
Glucuronate transport in via proton symport Nisoldipine (M5) Glucuronide, periplasmatic | H+ [periplasm] + Nisoldipine (M5) Glucuronide [periplasm] => H+ [cytosol] + Nisoldipine (M5) Glucuronide [cytosol] | several | - | - | -
beta-glucuronidase reaction product export Nisoldipine (M5), periplasmatic | Nisoldipine (M5) [cytosol] => Nisoldipine (M5) [periplasm] | several | - | - | -
Nisoldipine (M5) diffusion extracellular to periplasm | Nisoldipine (M5) [extracellular space] <=> Nisoldipine (M5) [periplasm] | several | - | - | -
Norverapamil Glucuronide diffusion extracellular to periplasm | Norverapamil Glucuronide [extracellular space] <=> Norverapamil Glucuronide [periplasm] | several | - | - | -
Glucuronate transport in via proton symport Norverapamil Glucuronide, periplasmatic | H+ [periplasm] + Norverapamil Glucuronide [periplasm] => H+ [cytosol] + Norverapamil Glucuronide [cytosol] | several | - | - | -
Norverapamil diffusion extracellular to periplasm | Norverapamil [extracellular space] <=> Norverapamil [periplasm] | several | - | - | -
Nitrazepam, Benzalin, Neozepam diffusion extracellular to periplasm | Nitrazepam, Benzalin, Neozepam [extracellular space] <=> Nitrazepam, Benzalin, Neozepam [periplasm] | several | - | - | -
N-Hydroxylated Phenacetin Glucuronide diffusion extracellular to periplasm | N-Hydroxylated Phenacetin Glucuronide [extracellular space] <=> N-Hydroxylated Phenacetin Glucuronide [periplasm] | several | - | - | -
Glucuronate transport in via proton symport N-Hydroxylated Phenacetin Glucuronide, periplasmatic | N-Hydroxylated Phenacetin Glucuronide [periplasm] + H+ [periplasm] => N-Hydroxylated Phenacetin Glucuronide [cytosol] + H+ [cytosol] | several | - | - | -
beta-glucuronidase reaction product export N-Hydroxylated Phenacetin, periplasmatic | N-Hydroxylated Phenacetin [cytosol] => N-Hydroxylated Phenacetin [periplasm] | several | - | - | -
N-Hydroxylated Phenacetin diffusion extracellular to periplasm | N-Hydroxylated Phenacetin [extracellular space] <=> N-Hydroxylated Phenacetin [periplasm] | several | - | - | -
O2 transport in via diffusion, periplasmatic | O2 [periplasm] => O2 [cytosol] | several | - | - | -
O2 diffusion extracellular to periplasm | O2 [extracellular space] <=> O2 [periplasm] | several | - | - | -
octadecanoate (n-C18:0) diffusion extracellular to periplasm | octadecanoate (n-C18:0) [extracellular space] <=> octadecanoate (n-C18:0) [periplasm] | several | - | - | -
Octadecanoate transport via proton symport, periplasmatic | H+ [periplasm] + octadecanoate (n-C18:0) [periplasm] => H+ [cytosol] + octadecanoate (n-C18:0) [cytosol] | several | - | - | -
O-Desmethylepigalantamine Glucuronide diffusion extracellular to periplasm | O-Desmethylepigalantamine Glucuronide [extracellular space] <=> O-Desmethylepigalantamine Glucuronide [periplasm] | several | - | - | -
Glucuronate transport in via proton symport O-Desmethylepigalantamine Glucuronide, periplasmatic | H+ [periplasm] + O-Desmethylepigalantamine Glucuronide [periplasm] => H+ [cytosol] + O-Desmethylepigalantamine Glucuronide [cytosol] | several | - | - | -
beta-glucuronidase reaction product export O-Desmethylepigalantamine, periplasmatic | O-Desmethylepigalantamine [cytosol] => O-Desmethylepigalantamine [periplasm] | several | - | - | -
O-Desmethylepigalantamine diffusion extracellular to periplasm | O-Desmethylepigalantamine [extracellular space] <=> O-Desmethylepigalantamine [periplasm] | several | - | - | -
O-Desmethylgalantamine Glucuronide diffusion extracellular to periplasm | O-Desmethylgalantamine Glucuronide [extracellular space] <=> O-Desmethylgalantamine Glucuronide [periplasm] | several | - | - | -
Glucuronate transport in via proton symport O-Desmethylgalantamine Glucuronide, periplasmatic | H+ [periplasm] + O-Desmethylgalantamine Glucuronide [periplasm] => H+ [cytosol] + O-Desmethylgalantamine Glucuronide [cytosol] | several | - | - | -
beta-glucuronidase reaction product export O-Desmethylgalantamine, periplasmatic | O-Desmethylgalantamine [cytosol] => O-Desmethylgalantamine [periplasm] | several | - | - | -
O-Desmethylgalantamine diffusion extracellular to periplasm | O-Desmethylgalantamine [extracellular space] <=> O-Desmethylgalantamine [periplasm] | several | - | - | -
Etravarine Monohydroxylated Glucuronide (M7) diffusion extracellular to periplasm | Etravarine Monohydroxylated Glucuronide (M7) [extracellular space] <=> Etravarine Monohydroxylated Glucuronide (M7) [periplasm] | several | - | - | -
Glucuronate transport in via proton symport Etravarine Monohydroxylated Glucuronide (M7), periplasmatic | H+ [periplasm] + Etravarine Monohydroxylated Glucuronide (M7) [periplasm] => H+ [cytosol] + Etravarine Monohydroxylated Glucuronide (M7) [cytosol] | several | - | - | -
beta-glucuronidase reaction product export Etravarine Monohydroxylated (M1  M2  M3), periplasmatic | Etravarine Monohydroxylated (M1, M2, M3) [cytosol] => Etravarine Monohydroxylated (M1, M2, M3) [periplasm] | several | - | - | -
Etravarine Monohydroxylated (M1, M2, M3) diffusion extracellular to periplasm | Etravarine Monohydroxylated (M1, M2, M3) [extracellular space] <=> Etravarine Monohydroxylated (M1, M2, M3) [periplasm] | several | - | - | -
Phenobarbital O-Glucuronide diffusion extracellular to periplasm | Phenobarbital O-Glucuronide [extracellular space] <=> Phenobarbital O-Glucuronide [periplasm] | several | - | - | -
Glucuronate transport in via proton symport Phenobarbital O-Glucuronide, periplasmatic | H+ [periplasm] + Phenobarbital O-Glucuronide [periplasm] => H+ [cytosol] + Phenobarbital O-Glucuronide [cytosol] | several | - | - | -
beta-glucuronidase reaction product export P-Hydroxyphenobarbital, periplasmatic | P-Hydroxyphenobarbital [cytosol] => P-Hydroxyphenobarbital [periplasm] | several | - | - | -
P-Hydroxyphenobarbital diffusion extracellular to periplasm | P-Hydroxyphenobarbital [extracellular space] <=> P-Hydroxyphenobarbital [periplasm] | several | - | - | -
phenylacetate diffusion extracellular to periplasm | phenylacetate [extracellular space] <=> phenylacetate [periplasm] | several | - | - | -
phenylacetate transport in via proton symporter, periplasmatic | H+ [periplasm] + phenylacetate [periplasm] <=> H+ [cytosol] + phenylacetate [cytosol] | several | - | - | -
Lead diffusion extracellular to periplasm | Lead [extracellular space] <=> Lead [periplasm] | several | - | - | -
Lead (Pb+2) ABC transporter, periplasmatic | ATP [cytosol] + H2O [cytosol] + Lead [cytosol] => ADP [cytosol] + H+ [cytosol] + Lead [periplasm] + phosphate [cytosol] | several | - | - | -
p-Cresol diffusion extracellular to periplasm | p-Cresol [extracellular space] <=> p-Cresol [periplasm] | several | - | - | -
p-cresol transport via proton symport, periplasmatic | H+ [periplasm] + p-Cresol [periplasm] <=> H+ [cytosol] + p-Cresol [cytosol] | several | - | - | -
Protoheme diffusion extracellular to periplasm | Protoheme [extracellular space] <=> Protoheme [periplasm] | several | - | - | -
Heme transport via ABC system, periplasmatic | ATP [cytosol] + H2O [cytosol] + Protoheme [periplasm] => ADP [cytosol] + H+ [cytosol] + Protoheme [cytosol] + phosphate [cytosol] | several | - | - | -
L-phenylalanine diffusion extracellular to periplasm | L-phenylalanine [extracellular space] <=> L-phenylalanine [periplasm] | several | - | - | -
L-phenylalanine transport via proton symport, periplasmatic | H+ [periplasm] + L-phenylalanine [periplasm] => H+ [cytosol] + L-phenylalanine [cytosol] | several | - | - | -
Transport of L-Phenylalanine  via Diffusion, periplasmatic | L-phenylalanine [periplasm] <=> L-phenylalanine [cytosol] | several | - | - | -
3-(3-Hydroxyphenyl)Propionate Glucuronide diffusion extracellular to periplasm | 3-(3-Hydroxyphenyl)Propionate Glucuronide [extracellular space] <=> 3-(3-Hydroxyphenyl)Propionate Glucuronide [periplasm] | several | - | - | -
Glucuronate transport in via proton symport 3-(3-Hydroxyphenyl)Propionate Glucuronide, periplasmatic | H+ [periplasm] + 3-(3-Hydroxyphenyl)Propionate Glucuronide [periplasm] => H+ [cytosol] + 3-(3-Hydroxyphenyl)Propionate Glucuronide [cytosol] | several | - | - | -
beta-glucuronidase reaction product export 3-(3-hydroxyphenyl)propionate, periplasmatic | p-hydroxyphenylpropionic acid [cytosol] => p-hydroxyphenylpropionic acid [periplasm] | several | - | - | -
p-hydroxyphenylpropionic acid diffusion extracellular to periplasm | p-hydroxyphenylpropionic acid [extracellular space] <=> p-hydroxyphenylpropionic acid [periplasm] | several | - | - | -
Phenacetin Glucuronide diffusion extracellular to periplasm | Phenacetin Glucuronide [extracellular space] <=> Phenacetin Glucuronide [periplasm] | several | - | - | -
Glucuronate transport in via proton symport Phenacetin Glucuronide, periplasmatic | H+ [periplasm] + Phenacetin Glucuronide [periplasm] => H+ [cytosol] + Phenacetin Glucuronide [cytosol] | several | - | - | -
Pimelate diffusion extracellular to periplasm | Pimelate [extracellular space] <=> Pimelate [periplasm] | several | - | - | -
pimelate transport via diffusion, reversible, periplasmatic | Pimelate [periplasm] <=> Pimelate [cytosol] | several | - | - | -
phosphate transport via ABC system, periplasmatic | ATP [cytosol] + H2O [cytosol] + phosphate [periplasm] => ADP [cytosol] + H+ [cytosol] + 2 phosphate [cytosol] | several | - | - | -
PIt6b irreversible, periplasmatic | H+ [periplasm] + phosphate [periplasm] => H+ [cytosol] + phosphate [cytosol] | several | - | - | -
PIt7ir, periplasmatic | 3 Sodium [periplasm] + phosphate [periplasm] => 3 Sodium [cytosol] + phosphate [cytosol] | several | - | - | -
hydrogenphosphate diffusion extracellular to periplasm | phosphate [extracellular space] <=> phosphate [periplasm] | several | - | - | -
(R)-Pantothenate diffusion extracellular to periplasm | (R)-Pantothenate [extracellular space] <=> (R)-Pantothenate [periplasm] | several | - | - | -
Pantothenate sodium symporter, periplasmatic | Sodium [periplasm] + (R)-Pantothenate [periplasm] => Sodium [cytosol] + (R)-Pantothenate [cytosol] | several | - | - | -
Propionate transport via proton symport reversible, periplasmatic | H+ [cytosol] + Propionate [cytosol] <=> H+ [periplasm] + Propionate [periplasm] | several | - | - | -
propionate diffusion extracellular to periplasm | Propionate [extracellular space] <=> Propionate [periplasm] | several | - | - | -
Diphosphate export via proton symport, periplasmatic | H+ [cytosol] + Diphosphate [cytosol] => H+ [periplasm] + Diphosphate [periplasm] | several | - | - | -
Diphosphate diffusion extracellular to periplasm | Diphosphate [extracellular space] <=> Diphosphate [periplasm] | several | - | - | -
Phenylpropanoate diffusion extracellular to periplasm | Phenylpropanoate [extracellular space] <=> Phenylpropanoate [periplasm] | several | - | - | -
3-phenylpropionate transport via proton symport, reversible, periplasmatic | H+ [periplasm] + Phenylpropanoate [periplasm] <=> H+ [cytosol] + Phenylpropanoate [cytosol] | several | - | - | -
Probenecid Acyl Beta-D-Glucuronide diffusion extracellular to periplasm | Probenecid Acyl Beta-D-Glucuronide [extracellular space] <=> Probenecid Acyl Beta-D-Glucuronide [periplasm] | several | - | - | -
Glucuronate transport in via proton symport Probenecid Acyl Beta-D-Glucuronide, periplasmatic | H+ [periplasm] + Probenecid Acyl Beta-D-Glucuronide [periplasm] => H+ [cytosol] + Probenecid Acyl Beta-D-Glucuronide [cytosol] | several | - | - | -
beta-glucuronidase reaction product export Probenecid, periplasmatic | Probenecid [cytosol] => Probenecid [periplasm] | several | - | - | -
Probenecid diffusion extracellular to periplasm | Probenecid [extracellular space] <=> Probenecid [periplasm] | several | - | - | -
Prontosil Glucuronide diffusion extracellular to periplasm | Prontosil Glucuronide [extracellular space] <=> Prontosil Glucuronide [periplasm] | several | - | - | -
Glucuronate transport in via proton symport Prontosil Glucuronide, periplasmatic | H+ [periplasm] + Prontosil Glucuronide [periplasm] => H+ [cytosol] + Prontosil Glucuronide [cytosol] | several | - | - | -
beta-glucuronidase reaction product export Prontosil, periplasmatic | Prontosil [cytosol] => Prontosil [periplasm] | several | - | - | -
Prontosil diffusion extracellular to periplasm | Prontosil [extracellular space] <=> Prontosil [periplasm] | several | - | - | -
Propranolol Glucuronide diffusion extracellular to periplasm | Propranolol Glucuronide [extracellular space] <=> Propranolol Glucuronide [periplasm] | several | - | - | -
Glucuronate transport in via proton symport Propranolol Glucuronide, periplasmatic | H+ [periplasm] + Propranolol Glucuronide [periplasm] => H+ [cytosol] + Propranolol Glucuronide [cytosol] | several | - | - | -
beta-glucuronidase reaction product export Propranolol, periplasmatic | Propranolol [cytosol] => Propranolol [periplasm] | several | - | - | -
Propranolol diffusion extracellular to periplasm | Propranolol [extracellular space] <=> Propranolol [periplasm] | several | - | - | -
L-proline diffusion extracellular to periplasm | L-proline [extracellular space] <=> L-proline [periplasm] | several | - | - | -
Transport of Proline via Pat4, periplasmatic | L-proline [periplasm] <=> L-proline [cytosol] | several | - | - | -
L-proline transport via ABC system, periplasmatic | ATP [cytosol] + H2O [cytosol] + L-proline [periplasm] => ADP [cytosol] + H+ [cytosol] + phosphate [cytosol] + L-proline [cytosol] | several | - | - | -
L proline transport in via proton symport, periplasmatic | H+ [periplasm] + L-proline [periplasm] => H+ [cytosol] + L-proline [cytosol] | several | - | - | -
Na+/Proline-L Symporter, periplasmatic | Sodium [periplasm] + L-proline [periplasm] => Sodium [cytosol] + L-proline [cytosol] | several | - | - | -
Paroxetine Mii Glucuronide diffusion extracellular to periplasm | Paroxetine Mii Glucuronide [extracellular space] <=> Paroxetine Mii Glucuronide [periplasm] | several | - | - | -
Glucuronate transport in via proton symport Paroxetine Mii Glucuronide, periplasmatic | H+ [periplasm] + Paroxetine Mii Glucuronide [periplasm] => H+ [cytosol] + Paroxetine Mii Glucuronide [cytosol] | several | - | - | -
beta-glucuronidase reaction product export Paroxetine Mii, periplasmatic | Paroxetine Mii [cytosol] => Paroxetine Mii [periplasm] | several | - | - | -
Paroxetine Mii diffusion extracellular to periplasm | Paroxetine Mii [extracellular space] <=> Paroxetine Mii [periplasm] | several | - | - | -
Paroxetine Mi Glucuronide diffusion extracellular to periplasm | Paroxetine Mi Glucuronide [extracellular space] <=> Paroxetine Mi Glucuronide [periplasm] | several | - | - | -
Glucuronate transport in via proton symport Paroxetine Mi Glucuronide, periplasmatic | H+ [periplasm] + Paroxetine Mi Glucuronide [periplasm] => H+ [cytosol] + Paroxetine Mi Glucuronide [cytosol] | several | - | - | -
beta-glucuronidase reaction product export Paroxetine Mi, periplasmatic | Paroxetine Mi [cytosol] => Paroxetine Mi [periplasm] | several | - | - | -
Paroxetine Mi diffusion extracellular to periplasm | Paroxetine Mi [extracellular space] <=> Paroxetine Mi [periplasm] | several | - | - | -
pitavastatin-glucuronide diffusion extracellular to periplasm | pitavastatin-glucuronide [extracellular space] <=> pitavastatin-glucuronide [periplasm] | several | - | - | -
Glucuronate transport in via proton symport pitavastatin-glucuronide, periplasmatic | H+ [periplasm] + pitavastatin-glucuronide [periplasm] => H+ [cytosol] + pitavastatin-glucuronide [cytosol] | several | - | - | -
beta-glucuronidase reaction product export pitavastatin, periplasmatic | pitavastatin [cytosol] => pitavastatin [periplasm] | several | - | - | -
pitavastatin diffusion extracellular to periplasm | pitavastatin [extracellular space] <=> pitavastatin [periplasm] | several | - | - | -
pravastatin glucuronide diffusion extracellular to periplasm | pravastatin glucuronide [extracellular space] <=> pravastatin glucuronide [periplasm] | several | - | - | -
Glucuronate transport in via proton symport pravastatin glucuronide, periplasmatic | H+ [periplasm] + pravastatin glucuronide [periplasm] => H+ [cytosol] + pravastatin glucuronide [cytosol] | several | - | - | -
beta-glucuronidase reaction product export pravastatin, periplasmatic | pravastatin [cytosol] => pravastatin [periplasm] | several | - | - | -
pravastatin diffusion extracellular to periplasm | pravastatin [extracellular space] <=> pravastatin [periplasm] | several | - | - | -
Pyridoxamine diffusion extracellular to periplasm | Pyridoxamine [extracellular space] <=> Pyridoxamine [periplasm] | several | - | - | -
Pyridoxamine transport via ECF transporter, periplasmatic | ATP [cytosol] + H2O [cytosol] + Pyridoxamine [periplasm] => ADP [cytosol] + H+ [cytosol] + phosphate [cytosol] + Pyridoxamine [cytosol] | several | - | - | -
Pyridoxine diffusion extracellular to periplasm | Pyridoxine [extracellular space] <=> Pyridoxine [periplasm] | several | - | - | -
Pyridoxine transport via ECF transporter, periplasmatic | ATP [cytosol] + H2O [cytosol] + Pyridoxine [periplasm] => ADP [cytosol] + H+ [cytosol] + phosphate [cytosol] + Pyridoxine [cytosol] | several | - | - | -
Pyridoxal diffusion extracellular to periplasm | Pyridoxal [extracellular space] <=> Pyridoxal [periplasm] | several | - | - | -
Pyridoxal transport via ECF transporter, periplasmatic | ATP [cytosol] + H2O [cytosol] + Pyridoxal [periplasm] => ADP [cytosol] + H+ [cytosol] + phosphate [cytosol] + Pyridoxal [cytosol] | several | - | - | -
Ubiquinone-8 diffusion extracellular to periplasm | Ubiquinone-8 [extracellular space] <=> Ubiquinone-8 [periplasm] | several | - | - | -
Lactam N-Glucuronide Of R406 diffusion extracellular to periplasm | Lactam N-Glucuronide Of R406 [extracellular space] <=> Lactam N-Glucuronide Of R406 [periplasm] | several | - | - | -
Glucuronate transport in via proton symport Lactam N-Glucuronide Of R406, periplasmatic | H+ [periplasm] + Lactam N-Glucuronide Of R406 [periplasm] => H+ [cytosol] + Lactam N-Glucuronide Of R406 [cytosol] | several | - | - | -
beta-glucuronidase reaction product export R406, periplasmatic | R406 [cytosol] => R406 [periplasm] | several | - | - | -
R406 diffusion extracellular to periplasm | R406 [extracellular space] <=> R406 [periplasm] | several | - | - | -
Glucuronide R529 diffusion extracellular to periplasm | Glucuronide R529 [extracellular space] <=> Glucuronide R529 [periplasm] | several | - | - | -
Glucuronate transport in via proton symport Glucuronide R529, periplasmatic | H+ [periplasm] + Glucuronide R529 [periplasm] => H+ [cytosol] + Glucuronide R529 [cytosol] | several | - | - | -
beta-glucuronidase reaction product export R529, periplasmatic | R529 [cytosol] => R529 [periplasm] | several | - | - | -
R529 diffusion extracellular to periplasm | R529 [extracellular space] <=> R529 [periplasm] | several | - | - | -
R788 (Fostamatinib) diffusion extracellular to periplasm | R788 (Fostamatinib) [extracellular space] <=> R788 (Fostamatinib) [periplasm] | several | - | - | -
regorafenib-N-?î?Ö-glucuronide diffusion extracellular to periplasm | regorafenib-N-ß-glucuronide [extracellular space] <=> regorafenib-N-ß-glucuronide [periplasm] | several | - | - | -
Glucuronate transport in via proton symport regorafenib-glucuronide, periplasmatic | H+ [periplasm] + regorafenib-N-ß-glucuronide [periplasm] => H+ [cytosol] + regorafenib-N-ß-glucuronide [cytosol] | several | - | - | -
beta-glucuronidase reaction product export regorafenib, periplasmatic | Regorafenib [cytosol] => Regorafenib [periplasm] | several | - | - | -
Regorafenib diffusion extracellular to periplasm | Regorafenib [extracellular space] <=> Regorafenib [periplasm] | several | - | - | -
Repaglinide Acyl-Beta-D-Glucuronide diffusion extracellular to periplasm | Repaglinide Acyl-Beta-D-Glucuronide [extracellular space] <=> Repaglinide Acyl-Beta-D-Glucuronide [periplasm] | several | - | - | -
Glucuronate transport in via proton symport Repaglinide Acyl-Beta-D-Glucuronide, periplasmatic | H+ [periplasm] + Repaglinide Acyl-Beta-D-Glucuronide [periplasm] => H+ [cytosol] + Repaglinide Acyl-Beta-D-Glucuronide [cytosol] | several | - | - | -
beta-glucuronidase reaction product export Repaglinide, periplasmatic | Repaglinide [cytosol] => Repaglinide [periplasm] | several | - | - | -
Repaglinide diffusion extracellular to periplasm | Repaglinide [extracellular space] <=> Repaglinide [periplasm] | several | - | - | -
Riboflavin diffusion extracellular to periplasm | Riboflavin [extracellular space] <=> Riboflavin [periplasm] | several | - | - | -
riboflavin transport in via proton symport reversible, periplasmatic | H+ [periplasm] + Riboflavin [periplasm] <=> H+ [cytosol] + Riboflavin [cytosol] | several | - | - | -
D-ribose diffusion extracellular to periplasm | D-ribose [extracellular space] <=> D-ribose [periplasm] | several | - | - | -
D-ribose transport via ABC system, periplasmatic | ATP [cytosol] + H2O [cytosol] + D-ribose [periplasm] => ADP [cytosol] + H+ [cytosol] + phosphate [cytosol] + D-ribose [cytosol] | several | 3.6.3.17 | - | -
D-ribose transport out via ABC system, periplasmatic | ATP [cytosol] + H2O [cytosol] + D-ribose [cytosol] => ADP [cytosol] + H+ [cytosol] + phosphate [cytosol] + D-ribose [periplasm] | several | - | - | -
SKF 104557 Carbamyl Glucuronide diffusion extracellular to periplasm | SKF 104557 Carbamyl Glucuronide [extracellular space] <=> SKF 104557 Carbamyl Glucuronide [periplasm] | several | - | - | -
Glucuronate transport in via proton symport SKF 104557 Carbamyl Glucuronide, periplasmatic | H+ [periplasm] + SKF 104557 Carbamyl Glucuronide [periplasm] => H+ [cytosol] + SKF 104557 Carbamyl Glucuronide [cytosol] | several | - | - | -
beta-glucuronidase reaction product export SKF 104557  (N-Despropyl Ropinirole), periplasmatic | SKF 104557 (N-Despropyl Ropinirole) [cytosol] => SKF 104557 (N-Despropyl Ropinirole) [periplasm] | several | - | - | -
SKF 104557  (N-Despropyl Ropinirole) diffusion extracellular to periplasm | SKF 104557 (N-Despropyl Ropinirole) [extracellular space] <=> SKF 104557 (N-Despropyl Ropinirole) [periplasm] | several | - | - | -
SKF 96990 Glucuronide diffusion extracellular to periplasm | SKF 96990 Glucuronide [extracellular space] <=> SKF 96990 Glucuronide [periplasm] | several | - | - | -
Glucuronate transport in via proton symport SKF 96990 Glucuronide, periplasmatic | H+ [periplasm] + SKF 96990 Glucuronide [periplasm] => H+ [cytosol] + SKF 96990 Glucuronide [cytosol] | several | - | - | -
beta-glucuronidase reaction product export SKF 96990, periplasmatic | SKF 96990 [cytosol] => SKF 96990 [periplasm] | several | - | - | -
SKF 96990 diffusion extracellular to periplasm | SKF 96990 [extracellular space] <=> SKF 96990 [periplasm] | several | - | - | -
SKF 89124 Glucuronide diffusion extracellular to periplasm | SKF 89124 Glucuronide [extracellular space] <=> SKF 89124 Glucuronide [periplasm] | several | - | - | -
Glucuronate transport in via proton symport SKF 89124 Glucuronide, periplasmatic | H+ [periplasm] + SKF 89124 Glucuronide [periplasm] => H+ [cytosol] + SKF 89124 Glucuronide [cytosol] | several | - | - | -
beta-glucuronidase reaction product export Hydroxy Ropinirole, periplasmatic | Hydroxy Ropinirole [cytosol] => Hydroxy Ropinirole [periplasm] | several | - | - | -
Hydroxy Ropinirole diffusion extracellular to periplasm | Hydroxy Ropinirole [extracellular space] <=> Hydroxy Ropinirole [periplasm] | several | - | - | -
rosuvastatin-glucuronide diffusion extracellular to periplasm | rosuvastatin-glucuronide [extracellular space] <=> rosuvastatin-glucuronide [periplasm] | several | - | - | -
Glucuronate transport in via proton symport rosuvastatin-glucuronide, periplasmatic | H+ [periplasm] + rosuvastatin-glucuronide [periplasm] => H+ [cytosol] + rosuvastatin-glucuronide [cytosol] | several | - | - | -
beta-glucuronidase reaction product export rosuvastatin, periplasmatic | rosuvastatin [cytosol] => rosuvastatin [periplasm] | several | - | - | -
rosuvastatin diffusion extracellular to periplasm | rosuvastatin [extracellular space] <=> rosuvastatin [periplasm] | several | - | - | -
R-6-Hydroxywarfarin Glucuronate diffusion extracellular to periplasm | R-6-Hydroxywarfarin Glucuronate [extracellular space] <=> R-6-Hydroxywarfarin Glucuronate [periplasm] | several | - | - | -
Glucuronate transport in via proton symport R-6-Hydroxywarfarin Glucuronate, periplasmatic | R-6-Hydroxywarfarin Glucuronate [periplasm] + H+ [periplasm] => R-6-Hydroxywarfarin Glucuronate [cytosol] + H+ [cytosol] | several | - | - | -
beta-glucuronidase reaction product export R-6-Hydroxywarfarin, periplasmatic | R-6-Hydroxywarfarin [cytosol] => R-6-Hydroxywarfarin [periplasm] | several | - | - | -
R-6-Hydroxywarfarin diffusion extracellular to periplasm | R-6-Hydroxywarfarin [extracellular space] <=> R-6-Hydroxywarfarin [periplasm] | several | - | - | -
R-7-Hydroxy Warfarin Glucuronate diffusion extracellular to periplasm | R-7-Hydroxy Warfarin Glucuronate [extracellular space] <=> R-7-Hydroxy Warfarin Glucuronate [periplasm] | several | - | - | -
Glucuronate transport in via proton symport R-7-Hydroxy Warfarin Glucuronate, periplasmatic | R-7-Hydroxy Warfarin Glucuronate [periplasm] + H+ [periplasm] => R-7-Hydroxy Warfarin Glucuronate [cytosol] + H+ [cytosol] | several | - | - | -
beta-glucuronidase reaction product export R-7-Hydroxywarfarin, periplasmatic | R-7-Hydroxywarfarin [cytosol] => R-7-Hydroxywarfarin [periplasm] | several | - | - | -
R-7-Hydroxywarfarin diffusion extracellular to periplasm | R-7-Hydroxywarfarin [extracellular space] <=> R-7-Hydroxywarfarin [periplasm] | several | - | - | -
R-8-Hydroxywarfarin Glucuronate diffusion extracellular to periplasm | R-8-Hydroxywarfarin Glucuronate [extracellular space] <=> R-8-Hydroxywarfarin Glucuronate [periplasm] | several | - | - | -
Glucuronate transport in via proton symport R-8-Hydroxywarfarin Glucuronate, periplasmatic | R-8-Hydroxywarfarin Glucuronate [periplasm] + H+ [periplasm] => R-8-Hydroxywarfarin Glucuronate [cytosol] + H+ [cytosol] | several | - | - | -
beta-glucuronidase reaction product export R-8-Hydroxywarfarin, periplasmatic | R-8-Hydroxywarfarin [cytosol] => R-8-Hydroxywarfarin [periplasm] | several | - | - | -
R-8-Hydroxywarfarin diffusion extracellular to periplasm | R-8-Hydroxywarfarin [extracellular space] <=> R-8-Hydroxywarfarin [periplasm] | several | - | - | -
Salicin diffusion extracellular to periplasm | Salicin [extracellular space] <=> Salicin [periplasm] | several | - | - | -
salicin transport via PEP:Pyr PTS, periplasmatic | Phosphoenolpyruvate [cytosol] + Salicin [periplasm] => Pyruvate [cytosol] + Salicin 6-phosphate [cytosol] | several | - | - | -
D-glucitol diffusion extracellular to periplasm | D-glucitol [extracellular space] <=> D-glucitol [periplasm] | several | - | - | -
D sorbitol transport via PEPPyr PTS, periplasmatic | Phosphoenolpyruvate [cytosol] + D-glucitol [periplasm] => Pyruvate [cytosol] + D-Sorbitol 6-phosphate [cytosol] | several | - | - | -
beta-glucuronidase reaction product export Sb-611855 (Intermediate Of M3), periplasmatic | Sb-611855 (Intermediate Of M3) [cytosol] => Sb-611855 (Intermediate Of M3) [periplasm] | several | - | - | -
Sb-611855 (Intermediate Of M3) diffusion extracellular to periplasm | Sb-611855 (Intermediate Of M3) [extracellular space] <=> Sb-611855 (Intermediate Of M3) [periplasm] | several | - | - | -
beta-glucuronidase reaction product export Sb_Y (Intermediate Of M4), periplasmatic | Sb_Y (Intermediate Of M4) [cytosol] => Sb_Y (Intermediate Of M4) [periplasm] | several | - | - | -

Subsystem: Transport, periplasmatic